Arginine and proline metabolism in Homo sapiens
Subsystem of ecModel (SysBioChalmers/EnzymeConstrained_humanModels), a genome-scale metabolic model of Homo sapiens. It holds 153 reactions and 41 genes.

1. HMR_4191, EC 4.1.1.19
   arginine + H+ -> agmatine + CO2  (mitochondria)
   Genes: AZIN2

2. HMR_8607
   4-methylthio-2-oxobutanoic acid + glutamine + 2 H+ -> glutamate + methionine  (cytosol)

3. (No1) (HMR_3956No1)
   CO2 [mitochondria] + H2O [mitochondria] + 6.6138e-11 prot_Q9Y2D0 [extracellular] -> H+ [mitochondria] + HCO3- [mitochondria]
   Genes: CA5B

4. (No1) (HMR_4073No1)
   H+ [cytosol] + SAM [cytosol] + 1.0265e-06 prot_P17707 [extracellular] -> CO2 [cytosol] + S-adenosylmethioninamine [cytosol]
   Genes: AMD1

5. (No1) (HMR_4075No1)
   putrescine [cytosol] + S-adenosylmethioninamine [cytosol] + 0.0001462 prot_P19623 [extracellular] -> 5-methylthioadenosine [cytosol] + H+ [cytosol] + spermidine [cytosol]
   Genes: SRM

6. (No1) (HMR_5384No1)
   5-methylthioadenosine [cytosol] + Pi [cytosol] + 4.7081e-05 prot_Q13126 [extracellular] -> adenine [cytosol] + methylthioribose-1p [cytosol]
   Genes: MTAP

7. (arm) (arm_HMR_4077)
   S-adenosylmethioninamine + spermidine -> pmet_HMR_4077  (cytosol)
   Genes: SMS or SRM

8. (No1) (HMR_4077No1)
   pmet_HMR_4077 [cytosol] + 8.6806e-06 prot_P52788 [extracellular] -> 5-methylthioadenosine [cytosol] + H+ [cytosol] + spermine [cytosol]
   Genes: SMS

9. (reversible) (arm) (arm_HMR_6929_REV)
   acetyl-CoA + spermine -> pmet_HMR_6929_REV  (cytosol)
   Genes: SAT1 or SAT2

10. (reversible) (No1) (HMR_6929_REVNo1)
   5.5556e-05 prot_P21673 [extracellular] + pmet_HMR_6929_REV [cytosol] -> CoA [cytosol] + H+ [cytosol] + N1-acetylspermine [cytosol]
   Genes: SAT1

11. (reversible) (HMR_6956_REV)
   acetyl-CoA + N1-acetylspermine -> CoA + H+ + N1,N12-diacetylspermine  (cytosol)

12. HMR_6956
   CoA + H+ + N1,N12-diacetylspermine -> acetyl-CoA + N1-acetylspermine  (cytosol)

13. (arm) (arm_HMR_8603)
   acetyl-CoA + putrescine -> pmet_HMR_8603  (cytosol)
   Genes: SAT1 or SAT2

14. (No1) (HMR_8603No1)
   0.00032375 prot_P21673 [extracellular] + pmet_HMR_8603 [cytosol] -> CoA [cytosol] + H+ [cytosol] + N-acetylputrescine [cytosol]
   Genes: SAT1

15. (arm) (arm_HMR_8604)
   H2O + N-acetylputrescine + O2 -> pmet_HMR_8604  (cytosol)
   Genes: MAOB or MAOA

16. (No1) (HMR_8604No1)
   pmet_HMR_8604 [cytosol] + 5.144e-05 prot_P27338 [extracellular] -> H+ [cytosol] + H2O2 [cytosol] + N4-acetylaminobutanal [cytosol] + NH3 [cytosol]
   Genes: MAOB

17. (arm) (arm_HMR_8605)
   H2O + N4-acetylaminobutanal + NAD+ -> pmet_HMR_8605  (cytosol)
   Genes: ALDH3A2 or ALDH2 or ALDH1B1 or ALDH9A1 or ALDH7A1

18. (No1) (HMR_8605No1)
   7.9365e-05 prot_P51648 [extracellular] + pmet_HMR_8605 [cytosol] -> 4-acetamidobutanoate [cytosol] + 2 H+ [cytosol] + NADH [cytosol]
   Genes: ALDH3A2

19. (No2) (HMR_8605No2)
   7.9365e-05 prot_P05091 [extracellular] + pmet_HMR_8605 [cytosol] -> 4-acetamidobutanoate [cytosol] + 2 H+ [cytosol] + NADH [cytosol]
   Genes: ALDH2

20. (No3) (HMR_8605No3)
   7.9365e-05 prot_P30837 [extracellular] + pmet_HMR_8605 [cytosol] -> 4-acetamidobutanoate [cytosol] + 2 H+ [cytosol] + NADH [cytosol]
   Genes: ALDH1B1

21. (No4) (HMR_8605No4)
   7.9365e-05 prot_P49189 [extracellular] + pmet_HMR_8605 [cytosol] -> 4-acetamidobutanoate [cytosol] + 2 H+ [cytosol] + NADH [cytosol]
   Genes: ALDH9A1

22. (No5) (HMR_8605No5)
   7.9365e-05 prot_P49419 [extracellular] + pmet_HMR_8605 [cytosol] -> 4-acetamidobutanoate [cytosol] + 2 H+ [cytosol] + NADH [cytosol]
   Genes: ALDH7A1

23. (No2) (HMR_8604No2)
   pmet_HMR_8604 [cytosol] + 5.144e-05 prot_P21397 [extracellular] -> H+ [cytosol] + H2O2 [cytosol] + N4-acetylaminobutanal [cytosol] + NH3 [cytosol]
   Genes: MAOA

24. (No2) (HMR_8603No2)
   0.00032375 prot_Q96F10 [extracellular] + pmet_HMR_8603 [cytosol] -> CoA [cytosol] + H+ [cytosol] + N-acetylputrescine [cytosol]
   Genes: SAT2

25. (reversible) (arm) (arm_HMR_6938_REV)
   acetyl-CoA + spermidine -> pmet_HMR_6938_REV  (cytosol)
   Genes: SAT1 or SAT2

26. (reversible) (No1) (HMR_6938_REVNo1)
   3.1928e-05 prot_P21673 [extracellular] + pmet_HMR_6938_REV [cytosol] -> CoA [cytosol] + H+ [cytosol] + N1-acetylspermidine [cytosol]
   Genes: SAT1

27. (arm) (arm_HMR_6938)
   CoA + H+ + N1-acetylspermidine -> pmet_HMR_6938  (cytosol)
   Genes: SAT1 or SAT2

28. (No1) (HMR_6938No1)
   4.9383e-06 prot_P21673 [extracellular] + pmet_HMR_6938 [cytosol] -> acetyl-CoA [cytosol] + spermidine [cytosol]
   Genes: SAT1

29. (reversible) (No1) (HMR_6965_REVNo1)
   NAD+ [cytosol] + spermidine [cytosol] + 0.018519 prot_P49366 [extracellular] -> dehydrospermidine [cytosol] + H+ [cytosol] + NADH [cytosol]
   Genes: DHPS

30. (No1) (HMR_6965No1)
   dehydrospermidine [cytosol] + H+ [cytosol] + NADH [cytosol] + 0.005848 prot_P49366 [extracellular] -> NAD+ [cytosol] + spermidine [cytosol]
   Genes: DHPS

31. (reversible) (No1) (HMR_6966_REVNo1)
   dehydrospermidine [cytosol] + 0.005848 prot_P49366 [extracellular] -> 1,3-diaminopropane [cytosol] + 1-pyrroline [cytosol]
   Genes: DHPS

32. (No1) (HMR_6966No1)
   1,3-diaminopropane [cytosol] + 1-pyrroline [cytosol] + 0.005848 prot_P49366 [extracellular] -> dehydrospermidine [cytosol]
   Genes: DHPS

33. (No2) (HMR_6938No2)
   4.9383e-06 prot_Q96F10 [extracellular] + pmet_HMR_6938 [cytosol] -> acetyl-CoA [cytosol] + spermidine [cytosol]
   Genes: SAT2

34. (arm) (arm_HMR_6961)
   H2O + N1-acetylspermidine + O2 -> pmet_HMR_6961  (cytosol)
   Genes: SMOX or PAOX

35. (No1) (HMR_6961No1)
   4.0611e-07 prot_Q9NWM0 [extracellular] + pmet_HMR_6961 [cytosol] -> acetamidopropanal [cytosol] + H2O2 [cytosol] + putrescine [cytosol]
   Genes: SMOX

36. (No2) (HMR_6961No2)
   1.8519e-05 prot_Q6QHF9 [extracellular] + pmet_HMR_6961 [cytosol] -> acetamidopropanal [cytosol] + H2O2 [cytosol] + putrescine [cytosol]
   Genes: PAOX

37. (reversible) (No2) (HMR_6938_REVNo2)
   3.1928e-05 prot_Q96F10 [extracellular] + pmet_HMR_6938_REV [cytosol] -> CoA [cytosol] + H+ [cytosol] + N1-acetylspermidine [cytosol]
   Genes: SAT2

38. (arm) (arm_HMR_6929)
   CoA + H+ + N1-acetylspermine -> pmet_HMR_6929  (cytosol)
   Genes: SAT1 or SAT2

39. (No1) (HMR_6929No1)
   0.0023148 prot_P21673 [extracellular] + pmet_HMR_6929 [cytosol] -> acetyl-CoA [cytosol] + spermine [cytosol]
   Genes: SAT1

40. (No2) (HMR_6929No2)
   0.0023148 prot_Q96F10 [extracellular] + pmet_HMR_6929 [cytosol] -> acetyl-CoA [cytosol] + spermine [cytosol]
   Genes: SAT2

41. (arm) (arm_HMR_6958)
   H2O + N1-acetylspermine + O2 -> pmet_HMR_6958  (cytosol)
   Genes: SMOX or PAOX

42. (No1) (HMR_6958No1)
   pmet_HMR_6958 [cytosol] + 0.00099206 prot_Q9NWM0 [extracellular] -> acetamidopropanal [cytosol] + H2O2 [cytosol] + spermidine [cytosol]
   Genes: SMOX

43. (No2) (HMR_6958No2)
   pmet_HMR_6958 [cytosol] + 8.7627e-06 prot_Q6QHF9 [extracellular] -> acetamidopropanal [cytosol] + H2O2 [cytosol] + spermidine [cytosol]
   Genes: PAOX

44. (arm) (arm_HMR_6963)
   H2O + N1,N12-diacetylspermine + O2 -> pmet_HMR_6963  (cytosol)
   Genes: SMOX or PAOX

45. (No1) (HMR_6963No1)
   3.6792e-05 prot_Q9NWM0 [extracellular] + pmet_HMR_6963 [cytosol] -> acetamidopropanal [cytosol] + H2O2 [cytosol] + N1-acetylspermidine [cytosol]
   Genes: SMOX

46. (No2) (HMR_6963No2)
   8.7627e-06 prot_Q6QHF9 [extracellular] + pmet_HMR_6963 [cytosol] -> acetamidopropanal [cytosol] + H2O2 [cytosol] + N1-acetylspermidine [cytosol]
   Genes: PAOX

47. (reversible) (No2) (HMR_6929_REVNo2)
   5.5556e-05 prot_Q96F10 [extracellular] + pmet_HMR_6929_REV [cytosol] -> CoA [cytosol] + H+ [cytosol] + N1-acetylspermine [cytosol]
   Genes: SAT2

48. (No2) (HMR_4077No2)
   0.0001462 prot_P19623 [extracellular] + pmet_HMR_4077 [cytosol] -> 5-methylthioadenosine [cytosol] + H+ [cytosol] + spermine [cytosol]
   Genes: SRM

49. (No1) (HMR_4422No1)
   H+ + ornithine + 3.5704e-06 prot_P11926 -> CO2 + putrescine  (extracellular)
   Genes: ODC1

50. (No1) (HMR_8426No1)
   arginine [mitochondria] + H2O [mitochondria] + 2.4539e-07 prot_P78540 [extracellular] -> ornithine [mitochondria] + urea [mitochondria]
   Genes: ARG2

51. (No1) (HMR_3807No1)
   AKG [mitochondria] + ornithine [mitochondria] + 2.8534e-06 prot_P04181 [extracellular] -> glutamate [mitochondria] + L-glutamate 5-semialdehyde [mitochondria]
   Genes: OAT

52. (No1) (HMR_3806No1)
   glutamate [mitochondria] + 2 H+ [mitochondria] + NADH [mitochondria] + 2.3148e-05 prot_P30038 [extracellular] -> H2O [mitochondria] + L-glutamate 5-semialdehyde [mitochondria] + NAD+ [mitochondria]
   Genes: ALDH4A1

53. (reversible) (No1) (HMR_3806_REVNo1)
   H2O [mitochondria] + L-glutamate 5-semialdehyde [mitochondria] + NAD+ [mitochondria] + 2.3148e-05 prot_P30038 [extracellular] -> glutamate [mitochondria] + 2 H+ [mitochondria] + NADH [mitochondria]
   Genes: ALDH4A1

54. (No1) (HMR_3895No1)
   ATP [mitochondria] + glutamate [mitochondria] + 3.1271e-06 prot_P54886 [extracellular] -> ADP [mitochondria] + glutamyl-5-phosphate [mitochondria]
   Genes: ALDH18A1

55. (No1) (HMR_3897No1)
   glutamyl-5-phosphate [mitochondria] + H+ [mitochondria] + NADPH [mitochondria] + 3.1271e-06 prot_P54886 [extracellular] -> L-glutamate 5-semialdehyde [mitochondria] + NADP+ [mitochondria] + Pi [mitochondria]
   Genes: ALDH18A1

56. (reversible) (No1) (HMR_3807_REVNo1)
   glutamate [mitochondria] + L-glutamate 5-semialdehyde [mitochondria] + 2.8534e-06 prot_P04181 [extracellular] -> AKG [mitochondria] + ornithine [mitochondria]
   Genes: OAT

57. (arm) (arm_HMR_4777)
   AKG + O2 + proline -> pmet_HMR_4777  (mitochondria)
   Genes: P4HA2 or P4HA1

58. (No1) (HMR_4777No1)
   3.5613e-05 prot_O15460 [extracellular] + pmet_HMR_4777 [mitochondria] -> CO2 [mitochondria] + succinate [mitochondria] + trans-4-hydroxy-L-proline [mitochondria]
   Genes: P4HA2

59. (arm) (arm_HMR_4779)
   NAD+ + trans-4-hydroxy-L-proline -> pmet_HMR_4779  (mitochondria)
   Genes: PYCR3 or PYCR2 or PYCR1

60. (No1) (HMR_4779No1)
   1.2742e-06 prot_Q53H96 [extracellular] + pmet_HMR_4779 [mitochondria] -> 2 H+ [mitochondria] + L-1-pyrroline-3-hydroxy-5-carboxylate [mitochondria] + NADH [mitochondria]
   Genes: PYCR3

61. (No1) (HMR_4784No1)
   2 H2O [mitochondria] + L-1-pyrroline-3-hydroxy-5-carboxylate [mitochondria] + NAD+ [mitochondria] + 2.3148e-05 prot_P30038 [extracellular] -> H+ [mitochondria] + L-erythro-4-hydroxyglutamate [mitochondria] + NADH [mitochondria]
   Genes: ALDH4A1

62. (arm) (arm_HMR_4786)
   AKG + L-erythro-4-hydroxyglutamate -> pmet_HMR_4786  (mitochondria)
   Genes: GOT1 or GOT2

63. (No1) (HMR_4786No1)
   8.6266e-07 prot_P17174 [extracellular] + pmet_HMR_4786 [mitochondria] -> 4-hydroxy-2-oxoglutarate [mitochondria] + glutamate [mitochondria]
   Genes: GOT1

64. (No1) (HMR_4787No1)
   4-hydroxy-2-oxoglutarate [mitochondria] + 4.5537e-05 prot_Q86XE5 [extracellular] -> glyoxalate [mitochondria] + pyruvate [mitochondria]
   Genes: HOGA1

65. (No2) (HMR_4786No2)
   6.3131e-07 prot_P00505 [extracellular] + pmet_HMR_4786 [mitochondria] -> 4-hydroxy-2-oxoglutarate [mitochondria] + glutamate [mitochondria]
   Genes: GOT2

66. (No1) (HMR_8097No1)
   2 H+ [mitochondria] + L-erythro-4-hydroxyglutamate [mitochondria] + NADH [mitochondria] + 2.3148e-05 prot_P30038 [extracellular] -> H2O [mitochondria] + L-4-hydroxyglutamate semialdehyde [mitochondria] + NAD+ [mitochondria]
   Genes: ALDH4A1

67. (reversible) (No1) (HMR_8096_REVNo1)
   L-4-hydroxyglutamate semialdehyde [mitochondria] + 2.3148e-05 prot_P30038 [extracellular] -> H+ [mitochondria] + H2O [mitochondria] + L-1-pyrroline-3-hydroxy-5-carboxylate [mitochondria]
   Genes: ALDH4A1

68. (No1) (HMR_4785No1)
   2 H2O [mitochondria] + L-1-pyrroline-3-hydroxy-5-carboxylate [mitochondria] + NADP+ [mitochondria] + 9.2593e-05 prot_P30038 [extracellular] -> H+ [mitochondria] + L-erythro-4-hydroxyglutamate [mitochondria] + NADPH [mitochondria]
   Genes: ALDH4A1

69. (No1) (HMR_8098No1)
   L-erythro-4-hydroxyglutamate [mitochondria] + OAA [mitochondria] + 6.3131e-07 prot_P00505 [extracellular] -> 4-hydroxy-2-oxoglutarate [mitochondria] + aspartate [mitochondria]
   Genes: GOT2

70. (No1) (HMR_8096No1)
   H+ [mitochondria] + H2O [mitochondria] + L-1-pyrroline-3-hydroxy-5-carboxylate [mitochondria] + 2.3148e-05 prot_P30038 [extracellular] -> L-4-hydroxyglutamate semialdehyde [mitochondria]
   Genes: ALDH4A1

71. (reversible) (No1) (HMR_8097_REVNo1)
   H2O [mitochondria] + L-4-hydroxyglutamate semialdehyde [mitochondria] + NAD+ [mitochondria] + 2.3148e-05 prot_P30038 [extracellular] -> 2 H+ [mitochondria] + L-erythro-4-hydroxyglutamate [mitochondria] + NADH [mitochondria]
   Genes: ALDH4A1

72. (No2) (HMR_4779No2)
   1.2742e-06 prot_Q96C36 [extracellular] + pmet_HMR_4779 [mitochondria] -> 2 H+ [mitochondria] + L-1-pyrroline-3-hydroxy-5-carboxylate [mitochondria] + NADH [mitochondria]
   Genes: PYCR2

73. (No3) (HMR_4779No3)
   1.2742e-06 prot_P32322 [extracellular] + pmet_HMR_4779 [mitochondria] -> 2 H+ [mitochondria] + L-1-pyrroline-3-hydroxy-5-carboxylate [mitochondria] + NADH [mitochondria]
   Genes: PYCR1

74. (arm) (arm_HMR_4781)
   NADP+ + trans-4-hydroxy-L-proline -> pmet_HMR_4781  (mitochondria)
   Genes: PYCR3 or PYCR2 or PYCR1

75. (No1) (HMR_4781No1)
   5.0505e-06 prot_Q53H96 [extracellular] + pmet_HMR_4781 [mitochondria] -> 2 H+ [mitochondria] + L-1-pyrroline-3-hydroxy-5-carboxylate [mitochondria] + NADPH [mitochondria]
   Genes: PYCR3

76. (No2) (HMR_4781No2)
   5.0505e-06 prot_Q96C36 [extracellular] + pmet_HMR_4781 [mitochondria] -> 2 H+ [mitochondria] + L-1-pyrroline-3-hydroxy-5-carboxylate [mitochondria] + NADPH [mitochondria]
   Genes: PYCR2

77. (No3) (HMR_4781No3)
   5.0505e-06 prot_P32322 [extracellular] + pmet_HMR_4781 [mitochondria] -> 2 H+ [mitochondria] + L-1-pyrroline-3-hydroxy-5-carboxylate [mitochondria] + NADPH [mitochondria]
   Genes: PYCR1

78. (No2) (HMR_4777No2)
   3.5613e-05 prot_P13674 [extracellular] + pmet_HMR_4777 [mitochondria] -> CO2 [mitochondria] + succinate [mitochondria] + trans-4-hydroxy-L-proline [mitochondria]
   Genes: P4HA1

79. (reversible) (No1) (HMR_3820_REVNo1)
   L-glutamate 5-semialdehyde [mitochondria] + 3.9683e-05 prot_P30038 [extracellular] -> 1-pyrroline-5-carboxylate [mitochondria] + H+ [mitochondria] + H2O [mitochondria]
   Genes: ALDH4A1

80. (No1) (HMR_3820No1)
   1-pyrroline-5-carboxylate [mitochondria] + H+ [mitochondria] + H2O [mitochondria] + 0.00018519 prot_P30038 [extracellular] -> L-glutamate 5-semialdehyde [mitochondria]
   Genes: ALDH4A1

81. (arm) (arm_HMR_3837)
   1-pyrroline-5-carboxylate + 2 H+ + NADH -> pmet_HMR_3837  (mitochondria)
   Genes: PYCR3 or PYCR2 or PYCR1

82. (No1) (HMR_3837No1)
   1.2742e-06 prot_Q53H96 [extracellular] + pmet_HMR_3837 [mitochondria] -> NAD+ [mitochondria] + proline [mitochondria]
   Genes: PYCR3

83. (No1) (HMR_8611No1)
   FAD [mitochondria] + proline [mitochondria] + 8.2919e-06 prot_O43272 [extracellular] -> 1-pyrroline-5-carboxylate [mitochondria] + FADH2 [mitochondria] + H+ [mitochondria]
   Genes: PRODH

84. (No1) (HMR_3838No1)
   1-pyrroline-5-carboxylate [mitochondria] + H+ [mitochondria] + ubiquinol [mitochondria] + 8.2919e-06 prot_O43272 [extracellular] -> proline [mitochondria] + ubiquinone [mitochondria]
   Genes: PRODH

85. (reversible) (No1) (HMR_3838_REVNo1)
   proline [mitochondria] + ubiquinone [mitochondria] + 8.2919e-06 prot_O43272 [extracellular] -> 1-pyrroline-5-carboxylate [mitochondria] + H+ [mitochondria] + ubiquinol [mitochondria]
   Genes: PRODH

86. (arm) (arm_HMR_8609)
   1-pyrroline-5-carboxylate + 2 H+ + NADPH -> pmet_HMR_8609  (mitochondria)
   Genes: PYCR3 or PYCR2 or PYCR1

87. (No1) (HMR_8609No1)
   3.7538e-06 prot_Q53H96 [extracellular] + pmet_HMR_8609 [mitochondria] -> NADP+ [mitochondria] + proline [mitochondria]
   Genes: PYCR3

88. (No2) (HMR_8609No2)
   3.7538e-06 prot_Q96C36 [extracellular] + pmet_HMR_8609 [mitochondria] -> NADP+ [mitochondria] + proline [mitochondria]
   Genes: PYCR2

89. (No3) (HMR_8609No3)
   3.7538e-06 prot_P32322 [extracellular] + pmet_HMR_8609 [mitochondria] -> NADP+ [mitochondria] + proline [mitochondria]
   Genes: PYCR1

90. (No2) (HMR_3837No2)
   1.2742e-06 prot_Q96C36 [extracellular] + pmet_HMR_3837 [mitochondria] -> NAD+ [mitochondria] + proline [mitochondria]
   Genes: PYCR2

91. (No3) (HMR_3837No3)
   1.2742e-06 prot_P32322 [extracellular] + pmet_HMR_3837 [mitochondria] -> NAD+ [mitochondria] + proline [mitochondria]
   Genes: PYCR1

92. (No1) (HMR_8432No1)
   FAD [mitochondria] + sarcosine [mitochondria] + THF [mitochondria] + 0.0042735 prot_Q9UL12 [extracellular] -> 5,10-methylene-THF [mitochondria] + FADH2 [mitochondria] + glycine [mitochondria]
   Genes: SARDH

93. HMR_6957
   CoA + H+ + N1,N12-diacetylspermine -> acetyl-CoA + N1-acetylspermine  (peroxisome)

94. (reversible) (HMR_6957_REV)
   acetyl-CoA + N1-acetylspermine -> CoA + H+ + N1,N12-diacetylspermine  (peroxisome)

95. (arm) (arm_HMR_6964)
   H2O + N1,N12-diacetylspermine + O2 -> pmet_HMR_6964  (peroxisome)
   Genes: SMOX or PAOX

96. (No1) (HMR_6964No1)
   3.6792e-05 prot_Q9NWM0 [extracellular] + pmet_HMR_6964 [peroxisome] -> acetamidopropanal [peroxisome] + H2O2 [peroxisome] + N1-acetylspermidine [peroxisome]
   Genes: SMOX

97. (arm) (arm_HMR_6939)
   CoA + H+ + N1-acetylspermidine -> pmet_HMR_6939  (peroxisome)
   Genes: SAT1 or SAT2

98. (No1) (HMR_6939No1)
   4.9383e-06 prot_P21673 [extracellular] + pmet_HMR_6939 [peroxisome] -> acetyl-CoA [peroxisome] + spermidine [peroxisome]
   Genes: SAT1

99. (reversible) (arm) (arm_HMR_6930_REV)
   acetyl-CoA + spermine -> pmet_HMR_6930_REV  (peroxisome)
   Genes: SAT1 or SAT2

100. (reversible) (No1) (HMR_6930_REVNo1)
   5.5556e-05 prot_P21673 [extracellular] + pmet_HMR_6930_REV [peroxisome] -> CoA [peroxisome] + H+ [peroxisome] + N1-acetylspermine [peroxisome]
   Genes: SAT1

101. (arm) (arm_HMR_6930)
   CoA + H+ + N1-acetylspermine -> pmet_HMR_6930  (peroxisome)
   Genes: SAT1 or SAT2

102. (No1) (HMR_6930No1)
   0.0023148 prot_P21673 [extracellular] + pmet_HMR_6930 [peroxisome] -> acetyl-CoA [peroxisome] + spermine [peroxisome]
   Genes: SAT1

103. (reversible) (arm) (arm_HMR_6939_REV)
   acetyl-CoA + spermidine -> pmet_HMR_6939_REV  (peroxisome)
   Genes: SAT1 or SAT2

104. (reversible) (No1) (HMR_6939_REVNo1)
   3.1928e-05 prot_P21673 [extracellular] + pmet_HMR_6939_REV [peroxisome] -> CoA [peroxisome] + H+ [peroxisome] + N1-acetylspermidine [peroxisome]
   Genes: SAT1

105. (reversible) (No2) (HMR_6939_REVNo2)
   3.1928e-05 prot_Q96F10 [extracellular] + pmet_HMR_6939_REV [peroxisome] -> CoA [peroxisome] + H+ [peroxisome] + N1-acetylspermidine [peroxisome]
   Genes: SAT2

106. (No2) (HMR_6930No2)
   0.0023148 prot_Q96F10 [extracellular] + pmet_HMR_6930 [peroxisome] -> acetyl-CoA [peroxisome] + spermine [peroxisome]
   Genes: SAT2

107. (arm) (arm_HMR_6959)
   H2O + N1-acetylspermine + O2 -> pmet_HMR_6959  (peroxisome)
   Genes: SMOX or PAOX

108. (No1) (HMR_6959No1)
   0.00099206 prot_Q9NWM0 [extracellular] + pmet_HMR_6959 [peroxisome] -> acetamidopropanal [peroxisome] + H2O2 [peroxisome] + spermidine [peroxisome]
   Genes: SMOX

109. (No2) (HMR_6959No2)
   8.7627e-06 prot_Q6QHF9 [extracellular] + pmet_HMR_6959 [peroxisome] -> acetamidopropanal [peroxisome] + H2O2 [peroxisome] + spermidine [peroxisome]
   Genes: PAOX

110. (reversible) (No2) (HMR_6930_REVNo2)
   5.5556e-05 prot_Q96F10 [extracellular] + pmet_HMR_6930_REV [peroxisome] -> CoA [peroxisome] + H+ [peroxisome] + N1-acetylspermine [peroxisome]
   Genes: SAT2

111. (No2) (HMR_6939No2)
   4.9383e-06 prot_Q96F10 [extracellular] + pmet_HMR_6939 [peroxisome] -> acetyl-CoA [peroxisome] + spermidine [peroxisome]
   Genes: SAT2

112. (No2) (HMR_6964No2)
   8.7627e-06 prot_Q6QHF9 [extracellular] + pmet_HMR_6964 [peroxisome] -> acetamidopropanal [peroxisome] + H2O2 [peroxisome] + N1-acetylspermidine [peroxisome]
   Genes: PAOX

113. (No1) (HMR_3816No1)
   arginine [cytosol] + H2O [cytosol] + 2.4539e-07 prot_P78540 [extracellular] -> ornithine [cytosol] + urea [cytosol]
   Genes: ARG2

114. (No1) (HMR_4212No1)
   H+ [cytosol] + ornithine [cytosol] + 3.5704e-06 prot_P11926 [extracellular] -> CO2 [cytosol] + putrescine [cytosol]
   Genes: ODC1

115. (reversible) (No1) (HMR_8425_REVNo1)
   acetate [cytosol] + ornithine [cytosol] + 1.5694e-06 prot_Q03154 [extracellular] -> H2O [cytosol] + N-acetylornithine [cytosol]
   Genes: ACY1

116. (No1) (HMR_8425No1)
   H2O [cytosol] + N-acetylornithine [cytosol] + 1.5694e-06 prot_Q03154 [extracellular] -> acetate [cytosol] + ornithine [cytosol]
   Genes: ACY1

117. (No1) (HMR_3819No1)
   1-pyrroline-5-carboxylate [cytosol] + H+ [cytosol] + H2O [cytosol] + 0.00018519 prot_P30038 [extracellular] -> L-glutamate 5-semialdehyde [cytosol]
   Genes: ALDH4A1

118. (reversible) (No1) (HMR_3819_REVNo1)
   L-glutamate 5-semialdehyde [cytosol] + 3.9683e-05 prot_P30038 [extracellular] -> 1-pyrroline-5-carboxylate [cytosol] + H+ [cytosol] + H2O [cytosol]
   Genes: ALDH4A1

119. (arm) (arm_HMR_3833)
   1-pyrroline-5-carboxylate + 2 H+ + NADPH -> pmet_HMR_3833  (cytosol)
   Genes: PYCR3 or PYCR2 or PYCR1

120. (No1) (HMR_3833No1)
   pmet_HMR_3833 [cytosol] + 3.7538e-06 prot_Q53H96 [extracellular] -> NADP+ [cytosol] + proline [cytosol]
   Genes: PYCR3

121. (arm) (arm_HMR_4776)
   AKG + O2 + proline -> pmet_HMR_4776  (cytosol)
   Genes: P4HA2 or P4HA1

122. (No1) (HMR_4776No1)
   pmet_HMR_4776 [cytosol] + 3.5613e-05 prot_O15460 [extracellular] -> CO2 [cytosol] + succinate [cytosol] + trans-4-hydroxy-L-proline [cytosol]
   Genes: P4HA2

123. (arm) (arm_HMR_4778)
   NAD+ + trans-4-hydroxy-L-proline -> pmet_HMR_4778  (cytosol)
   Genes: PYCR3 or PYCR2 or PYCR1

124. (No1) (HMR_4778No1)
   1.2742e-06 prot_Q53H96 [extracellular] + pmet_HMR_4778 [cytosol] -> 2 H+ [cytosol] + L-1-pyrroline-3-hydroxy-5-carboxylate [cytosol] + NADH [cytosol]
   Genes: PYCR3

125. (No2) (HMR_4778No2)
   1.2742e-06 prot_Q96C36 [extracellular] + pmet_HMR_4778 [cytosol] -> 2 H+ [cytosol] + L-1-pyrroline-3-hydroxy-5-carboxylate [cytosol] + NADH [cytosol]
   Genes: PYCR2

126. (No3) (HMR_4778No3)
   1.2742e-06 prot_P32322 [extracellular] + pmet_HMR_4778 [cytosol] -> 2 H+ [cytosol] + L-1-pyrroline-3-hydroxy-5-carboxylate [cytosol] + NADH [cytosol]
   Genes: PYCR1

127. (arm) (arm_HMR_4780)
   NADP+ + trans-4-hydroxy-L-proline -> pmet_HMR_4780  (cytosol)
   Genes: PYCR3 or PYCR2 or PYCR1

128. (No1) (HMR_4780No1)
   5.0505e-06 prot_Q53H96 [extracellular] + pmet_HMR_4780 [cytosol] -> 2 H+ [cytosol] + L-1-pyrroline-3-hydroxy-5-carboxylate [cytosol] + NADPH [cytosol]
   Genes: PYCR3

129. (No2) (HMR_4780No2)
   5.0505e-06 prot_Q96C36 [extracellular] + pmet_HMR_4780 [cytosol] -> 2 H+ [cytosol] + L-1-pyrroline-3-hydroxy-5-carboxylate [cytosol] + NADPH [cytosol]
   Genes: PYCR2

130. (No3) (HMR_4780No3)
   5.0505e-06 prot_P32322 [extracellular] + pmet_HMR_4780 [cytosol] -> 2 H+ [cytosol] + L-1-pyrroline-3-hydroxy-5-carboxylate [cytosol] + NADPH [cytosol]
   Genes: PYCR1

131. (No2) (HMR_4776No2)
   pmet_HMR_4776 [cytosol] + 3.5613e-05 prot_P13674 [extracellular] -> CO2 [cytosol] + succinate [cytosol] + trans-4-hydroxy-L-proline [cytosol]
   Genes: P4HA1

132. (No2) (HMR_3833No2)
   pmet_HMR_3833 [cytosol] + 3.7538e-06 prot_Q96C36 [extracellular] -> NADP+ [cytosol] + proline [cytosol]
   Genes: PYCR2

133. (No3) (HMR_3833No3)
   pmet_HMR_3833 [cytosol] + 3.7538e-06 prot_P32322 [extracellular] -> NADP+ [cytosol] + proline [cytosol]
   Genes: PYCR1

134. (arm) (arm_HMR_3835)
   1-pyrroline-5-carboxylate + 2 H+ + NADH -> pmet_HMR_3835  (cytosol)
   Genes: PYCR3 or PYCR2 or PYCR1

135. (No1) (HMR_3835No1)
   1.2742e-06 prot_Q53H96 [extracellular] + pmet_HMR_3835 [cytosol] -> NAD+ [cytosol] + proline [cytosol]
   Genes: PYCR3

136. (No2) (HMR_3835No2)
   1.2742e-06 prot_Q96C36 [extracellular] + pmet_HMR_3835 [cytosol] -> NAD+ [cytosol] + proline [cytosol]
   Genes: PYCR2

137. (No3) (HMR_3835No3)
   1.2742e-06 prot_P32322 [extracellular] + pmet_HMR_3835 [cytosol] -> NAD+ [cytosol] + proline [cytosol]
   Genes: PYCR1

138. (No1) (HMR_3993No1)
   2 N-(omega)-hydroxyarginine [cytosol] + NADPH [cytosol] + 2 O2 [cytosol] + 1.177e-05 prot_P29474 [extracellular] -> 2 citrulline [cytosol] + H+ [cytosol] + 2 H2O [cytosol] + NADP+ [cytosol] + 2 NO [cytosol]
   Genes: NOS3

139. (No1) (HMR_4190No1)
   arginine [cytosol] + H+ [cytosol] + NADPH [cytosol] + O2 [cytosol] + 1.177e-05 prot_P29474 [extracellular] -> H2O [cytosol] + N-(omega)-hydroxyarginine [cytosol] + NADP+ [cytosol]
   Genes: NOS3

140. (reversible) (No1) (HMR_4190_REVNo1)
   H2O [cytosol] + N-(omega)-hydroxyarginine [cytosol] + NADP+ [cytosol] + 6.5669e-06 prot_P29474 [extracellular] -> arginine [cytosol] + H+ [cytosol] + NADPH [cytosol] + O2 [cytosol]
   Genes: NOS3

141. L-Arginine, NADPH:Oxygen Oxidoreductase (Nitric-Oxide-Forming) (No1) (r0145No1)
   arginine [cytosol] + 2 NADPH [cytosol] + 2 O2 [cytosol] + 2.354e-05 prot_P29474 [extracellular] -> citrulline [cytosol] + 2 H2O [cytosol] + 2 NADP+ [cytosol] + NO [cytosol]
   Genes: NOS3

142. (No1) (HMR_4583No1)
   creatine [cytosol] + H+ [cytosol] + SAH [cytosol] + 7.3099e-05 prot_Q14353 [extracellular] -> guanidinoacetate [cytosol] + SAM [cytosol]
   Genes: GAMT

143. (reversible) (No1) (HMR_4583_REVNo1)
   guanidinoacetate [cytosol] + SAM [cytosol] + 0.0034294 prot_Q14353 [extracellular] -> creatine [cytosol] + H+ [cytosol] + SAH [cytosol]
   Genes: GAMT

144. (No1) (HMR_4606No1)
   4-aminobutyrate [cytosol] + ATP [cytosol] + histidine [cytosol] + 5.9577e-05 prot_A5YM72 [extracellular] -> AMP [cytosol] + 2 H+ [cytosol] + homocarnosine [cytosol] + PPi [cytosol]
   Genes: CARNS1

145. (No1) (HMR_4607No1)
   H+ [cytosol] + H2O [cytosol] + homocarnosine [cytosol] + 4.4803e-06 prot_Q96KP4 [extracellular] -> 4-aminobutyrate [cytosol] + histidine [cytosol]
   Genes: CNDP2

146. (arm) (arm_HMR_8427)
   ADP + creatine-phosphate + H+ -> pmet_HMR_8427  (mitochondria)
   Genes: CKMT2 or CKB or CKMT1B

147. (No1) (HMR_8427No1)
   pmet_HMR_8427 [mitochondria] + 5.7475e-07 prot_P17540 [extracellular] -> ATP [mitochondria] + creatine [mitochondria]
   Genes: CKMT2

148. (reversible) (arm) (arm_HMR_8427_REV)
   ATP + creatine -> pmet_HMR_8427_REV  (mitochondria)
   Genes: CKMT2 or CKB or CKMT1B

149. (reversible) (No1) (HMR_8427_REVNo1)
   6.6613e-07 prot_P17540 [extracellular] + pmet_HMR_8427_REV [mitochondria] -> ADP [mitochondria] + creatine-phosphate [mitochondria] + H+ [mitochondria]
   Genes: CKMT2

150. (reversible) (No2) (HMR_8427_REVNo2)
   6.6613e-07 prot_P12277 [extracellular] + pmet_HMR_8427_REV [mitochondria] -> ADP [mitochondria] + creatine-phosphate [mitochondria] + H+ [mitochondria]
   Genes: CKB

151. (reversible) (No3) (HMR_8427_REVNo3)
   6.6613e-07 prot_P12532 [extracellular] + pmet_HMR_8427_REV [mitochondria] -> ADP [mitochondria] + creatine-phosphate [mitochondria] + H+ [mitochondria]
   Genes: CKMT1B

152. (No2) (HMR_8427No2)
   pmet_HMR_8427 [mitochondria] + 5.7475e-07 prot_P12277 [extracellular] -> ATP [mitochondria] + creatine [mitochondria]
   Genes: CKB

153. (No3) (HMR_8427No3)
   pmet_HMR_8427 [mitochondria] + 5.7475e-07 prot_P12532 [extracellular] -> ATP [mitochondria] + creatine [mitochondria]
   Genes: CKMT1B